A KEGG organism pathway
Organism: Methanocaldococcus lauensis SG7 (Prokaryotes > Archaea > Methanobacteriota > Methanocaldococcus)
Projected from a reference pathway through KEGG orthologs, so not all of it need apply to this organism.

[Reaction sequence 1]
(1) CO2 <=> CO. CO + H2O + 2 Oxidized ferredoxin <=> CO2 + 2 Reduced ferredoxin + 2 H+ (R07157, EC 1.2.7.4). Catalysed by anaerobic carbon-monoxide dehydrogenase, CODH/ACS complex subunit alpha: cdhA (MLAUSG7_1297); anaerobic carbon-monoxide dehydrogenase, CODH/ACS complex subunit epsilon: cdhB (MLAUSG7_1298); anaerobic carbon-monoxide dehydrogenase iron sulfur subunit: MLAUSG7_1632, MLAUSG7_1633; anaerobic carbon-monoxide dehydrogenase catalytic subunit: cooS (MLAUSG7_0241).
(2) CO => Acetyl-CoA. Acetyl-CoA + 5,6,7,8-Tetrahydromethanopterin <=> CoA + 5-Methyl-5,6,7,8-tetrahydromethanopterin + CO (R09096). Catalysed by acetyl-CoA decarbonylase/synthase, CODH/ACS complex subunit beta: cdhC (MLAUSG7_0548), cdhC (MLAUSG7_1300); acetyl-CoA decarbonylase/synthase, CODH/ACS complex subunit delta: cdhD (MLAUSG7_0009); acetyl-CoA decarbonylase/synthase, CODH/ACS complex subunit gamma: cdhE (MLAUSG7_0010). Alternatively: Acetyl-CoA + Tetrahydrosarcinapterin <=> CoA + 5-Methyl-H4SPT + CO (R10219). Catalysed by acetyl-CoA decarbonylase/synthase, CODH/ACS complex subunit beta: cdhC; acetyl-CoA decarbonylase/synthase, CODH/ACS complex subunit delta: cdhD; acetyl-CoA decarbonylase/synthase, CODH/ACS complex subunit gamma: cdhE.

[Further reactions]
Glycine => L-Serine. 5,10-Methylenetetrahydrofolate + Glycine + H2O <=> Tetrahydrofolate + L-Serine (R00945, EC 2.1.2.1). Catalysed by glycine hydroxymethyltransferase: glyA (MLAUSG7_1556).
2-Phospho-D-glycerate <=> Phosphoenolpyruvate. 2-Phospho-D-glycerate <=> Phosphoenolpyruvate + H2O (R00658, EC 4.2.1.11). Catalysed by enolase 1/2/3: eno (MLAUSG7_0470).
Oxaloacetate => (S)-Malate. (S)-Malate + NAD+ <=> Oxaloacetate + NADH + H+ (R00342, EC 1.1.1.37). Catalysed by malate dehydrogenase: mdh (MLAUSG7_0416).
CO2 => Formylmethanofuran. Formylmethanofuran + 2 Oxidized ferredoxin + H2O <=> Methanofuran + 2 Reduced ferredoxin + CO2 + 2 H+ (R03015, EC 1.2.7.12). Catalysed by formylmethanofuran dehydrogenase subunit A: fwdA (MLAUSG7_0781); formylmethanofuran dehydrogenase subunit B: MLAUSG7_1066; formylmethanofuran dehydrogenase subunit C: fwdC (MLAUSG7_0779).
Coenzyme M 7-mercaptoheptanoylthreonine-phosphate heterodisulfide => Coenzyme B + Coenzyme M. Coenzyme B + Coenzyme M + 2 Reduced ferredoxin + 2 CO2 + 2 H+ <=> Coenzyme M 7-mercaptoheptanoylthreonine-phosphate heterodisulfide + 2 Oxidized ferredoxin + 2 Formate (R11944, EC 1.8.98.6). Catalysed by formate dehydrogenase (coenzyme F420) beta subunit: fdhB (MLAUSG7_0837); formate dehydrogenase (coenzyme F420) alpha subunit: MLAUSG7_0307, MLAUSG7_0838.
(2R)-3-Sulfolactate => 3-Sulfopyruvate. (2R)-3-Sulfolactate + NAD+ <=> 3-Sulfopyruvate + NADH + H+ (R07136, EC 1.1.1.37). Catalysed by malate dehydrogenase: mdh.
Glycerone phosphate <=> D-Fructose 1,6-bisphosphate. D-Fructose 1,6-bisphosphate <=> Glycerone phosphate + D-Glyceraldehyde 3-phosphate (R01068, EC 4.1.2.13). Catalysed by fructose 1,6-bisphosphate aldolase/phosphatase: fbp (MLAUSG7_0106); fructose-bisphosphate aldolase / 6-deoxy-5-ketofructose 1-phosphate synthase: MLAUSG7_0763; fructose-bisphosphate aldolase / 2-amino-3,7-dideoxy-D-threo-hept-6-ulosonate synthase: aroA (MLAUSG7_1335).
D-Fructose 1,6-bisphosphate => D-Fructose 6-phosphate. D-Fructose 1,6-bisphosphate + H2O <=> D-Fructose 6-phosphate + Orthophosphate (R00762, EC 3.1.3.11). Catalysed by fructose 1,6-bisphosphate aldolase/phosphatase: fbp.
D-Ribulose 5-phosphate + Formaldehyde <=> D-arabino-Hex-3-ulose 6-phosphate (R05338, EC 4.1.2.43). Catalysed by 3-hexulose-6-phosphate synthase: MLAUSG7_0043; bifunctional enzyme Fae/Hps: fae-hps (MLAUSG7_1449).
D-arabino-Hex-3-ulose 6-phosphate <=> D-Fructose 6-phosphate (R05339, EC 5.3.1.27). Catalysed by 6-phospho-3-hexuloisomerase: phi (MLAUSG7_1287).
L-Serine => 5,10-Methylenetetrahydromethanopterin. L-Serine + 5,6,7,8-Tetrahydromethanopterin <=> 5,10-Methylenetetrahydromethanopterin + Glycine + H2O (R09099, EC 2.1.2.1). Catalysed by glycine hydroxymethyltransferase: glyA.
Formate => CO2. Formate + Coenzyme F420 <=> CO2 + Reduced coenzyme F420 (R10797, EC 1.17.98.3). Catalysed by formate dehydrogenase (coenzyme F420) beta subunit: fdhB; formate dehydrogenase (coenzyme F420) alpha subunit: MLAUSG7_0307, MLAUSG7_0838.
Formylmethanofuran => Formate. Formylmethanofuran + H2O <=> Formate + Methanofuran (R08060, EC 1.2.7.12). Catalysed by formylmethanofuran dehydrogenase subunit A: fwdA; formylmethanofuran dehydrogenase subunit B: MLAUSG7_1066; formylmethanofuran dehydrogenase subunit C: fwdC.
5,6,7,8-Tetrahydromethanopterin + Formaldehyde => 5,10-Methylenetetrahydromethanopterin. 5,6,7,8-Tetrahydromethanopterin + Formaldehyde <=> 5,10-Methylenetetrahydromethanopterin + H2O (R08058, EC 4.2.1.147). Catalysed by bifunctional enzyme Fae/Hps: fae-hps.
D-Fructose 6-phosphate => D-Fructose 1,6-bisphosphate. ADP + D-Fructose 6-phosphate <=> AMP + D-Fructose 1,6-bisphosphate (R05805, EC 2.7.1.146). Catalysed by ADP-dependent phosphofructokinase/glucokinase: pfkC (MLAUSG7_0561).

[Compounds on the reference map, across all species]
CO2; Pyruvate; Acetyl-CoA; Acetate; Oxaloacetate; Glycine; Glyoxylate; Formate; L-Serine; Formaldehyde; Phosphoenolpyruvate; L-Tyrosine; D-Fructose 6-phosphate; Tetrahydrofolate; Glycerone phosphate; D-Glyceraldehyde 3-phosphate; Methanol; 5,10-Methylenetetrahydrofolate; (S)-Malate; Hydroxypyruvate; Glycerone; 3-Phospho-D-glycerate; D-Ribulose 5-phosphate; Methylamine; Acetyl phosphate; D-Xylulose 5-phosphate; CO; D-Glycerate; 2-Oxoadipate; D-Fructose 1,6-bisphosphate; Tyramine; Dimethylamine; Trimethylamine; Sulfoacetaldehyde; 2-Phospho-D-glycerate; Methanofuran; Coenzyme F420; Formylmethanofuran; O-Phospho-L-serine; S-Formylglutathione; N-Methyl-L-glutamate; Reduced coenzyme F420; Trimethylamine N-oxide; 5,6,7,8-Tetrahydromethanopterin; 5-Formyl-5,6,7,8-tetrahydromethanopterin; Methane; 3-Phosphonooxypyruvate; Coenzyme M; 2-(Methylthio)ethanesulfonate; 5,10-Methenyltetrahydromethanopterin; L-Malyl-CoA; 5,10-Methylenetetrahydromethanopterin; 5-Methyl-5,6,7,8-tetrahydromethanopterin; Coenzyme B; 5-Amino-6-(1-D-ribitylamino)uracil; Coenzyme M 7-mercaptoheptanoylthreonine-phosphate heterodisulfide; 3-Sulfopyruvate; D-arabino-Hex-3-ulose 6-phosphate; (2R)-O-Phospho-3-sulfolactate; (2R)-3-Sulfolactate; S-(Hydroxymethyl)glutathione; (R)-(Homo)2-citrate; 2-Oxopimelate; 2-Oxosuberate; 7-Oxoheptanoic acid; 7-Mercaptoheptanoic acid; 7-Mercaptoheptanoylthreonine; (-)-threo-Iso(homo)2-citrate; (R)-(Homo)3-citrate; (-)-threo-Iso(homo)3-citrate; 5-Methyl-H4SPT; Tetrahydrosarcinapterin; Coenzyme F420-3; Coenzyme F420-1; Coenzyme F420-0; 7,8-Didemethyl-8-hydroxy-5-deazariboflavin; (2S)-Lactyl-2-diphospho-5'-guanosine; (2S)-2-Phospholactate; cis-(Homo)2-aconitate; cis-(Homo)3-aconitate; gamma-Glutamyltyramine; (5-Formylfuran-3-yl)methyl phosphate; [5-(Aminomethyl)furan-3-yl]methyl phosphate; [5-(Aminomethyl)furan-3-yl]methyl diphosphate; (4-{4-[2-(gamma-L-Glutamylamino)ethyl]phenoxymethyl}furan-2-yl)methanamine; 5-Amino-5-(4-hydroxybenzyl)-6-(D-ribitylimino)-5,6-dihydrouracil; Dehydro coenzyme F420-0; Enolpyruvoyl-2-diphospho-5'-guanosine

Name of this pathway: Methane metabolism - Methanocaldococcus lauensis SG7
KEGG pathway mesg00680
Class: Metabolism > Energy metabolism

Methane is metabolized principally by methanotrophs and methanogens in the global carbon cycle. Methanotrophs consume methane as the only source of carbon, while methanogens produce methane as a metabolic byproduct. Methylotrophs, which are microorganisms that can obtain energy for growth by oxidizing one-carbon compounds, such as methanol and methane, are situated between methanotrophs and methanogens. Methanogens can obtain energy for growth by converting a limited number of substrates to methane under anaerobic conditions. Three types of methanogenic pathways are known: CO2 to methane, methanol to methane, and acetate to methane. Methanogens use 2-mercaptoethanesulfonate (CoM; coenzyme M) as the terminal methyl carrier in methanogenesis and have four enzymes for CoM biosynthesis. Coenzyme B-Coenzyme M heterodisulfide reductase (Hdr), requiring for the final reaction steps of methanogenic pathway, is divided into two types: cytoplasmic HdrABC in most methanogens and membrane-bound HdrED in Methanosarcina species. In methanotrophs and methyltrophs methane is oxidized to form formaldehyde, which is at the diverging point for further oxidation to CO2 for energy source and assimilation for biosynthesis. There are three pathways that convert formaldehyde to C2 or C3 compounds: serine pathway, ribulose monophosphate pathway, and xylulose monophosphate pathway. The first two pathways are found in prokaryotes and the third is found in yeast. As a special case of methylotrophs, various amines can be used as carbon sources in trimethylamine metabolism.

[Modules complete in this genome]
Coenzyme M biosynthesis (M00358)
F420 biosynthesis, archaea (M00378)
Acetyl-CoA pathway, CO2 => acetyl-CoA (M00422)
2-Oxocarboxylic acid chain extension, 2-oxoglutarate => 2-oxoadipate => 2-oxopimelate => 2-oxosuberate (M00608)
Methanogenesis, CO2 => methane (M00567)
Methanofuran biosynthesis (M00935)

[Related pathways]
Glycolysis / Gluconeogenesis; Pentose phosphate pathway; Glycine, serine and threonine metabolism; Lysine biosynthesis; Glyoxylate and dicarboxylate metabolism; Other carbon fixation pathways; Riboflavin metabolism; Folate biosynthesis; Nitrogen metabolism; Sulfur metabolism
